AGORA2 Escherichia coli KTE135: Drug metabolism
Organism: Escherichia coli KTE135
185 reactions and 4 genes.

1. 1-hydroxy S-ibuprofen beta-glucuronidase
   1-hydroxy S-ibuprofen-glucuronide + H2O → 1-hydroxy S-ibuprofen + D-glucuronate + H+  (cytosol)
   Genes: 1182718.3.3428_56.peg

2. 1-OH-midazolam-glucuronide beta-glucuronidase
   1-OH-midazolam-glucuronide + H2O → 1-OH-midazolam + D-glucuronate  (cytosol)
   Genes: 1182718.3.3428_56.peg

3. 2-hydroxy-atorvastatin-acyl-glucuronide beta-glucuronidase
   2-hydroxy-atorvastatin-acyl-glucuronide + H2O → 2-hydroxy-atorvastatin-acid / ortho-hydroxy-atorvastatin acid + D-glucuronate + H+  (cytosol)
   Genes: 1182718.3.3428_56.peg

4. 2-hydroxy-atorvastatin-lactone-glucuronide beta-glucuronidase
   2-hydroxy-atorvastatin-lactone-glucuronide + H2O → 2-hydroxy-atorvastatin-lactone / ortho-hydroxy-atorvastatin lactone + D-glucuronate  (cytosol)
   Genes: 1182718.3.3428_56.peg

5. 2-hydroxy-S-ibuprofen beta-glucuronidase
   2-hydroxy S-ibuprofen-glucuronide + H2O → 2-hydroxy-S-ibuprofen + D-glucuronate + H+  (cytosol)
   Genes: 1182718.3.3428_56.peg

6. 2-Hydroxy Carbamazepine Glucuronide beta-glucuronidase
   2-Hydroxy Carbamazepine Glucuronide + H2O → 2-Hydroxycarbamazepine + D-glucuronate  (cytosol)
   Genes: 1182718.3.3428_56.peg

7. 2-Hydroxymetronidazole Glucuronide beta-glucuronidase
   2-Hydroxymetronidazole Glucuronide + H2O → 2-Hydroxymetronidazole + D-glucuronate  (cytosol)
   Genes: 1182718.3.3428_56.peg

8. 3-hydroxy S-ibuprofen beta-glucuronidase
   3-hydroxy S-ibuprofen-glucuronide + H2O → 3-hydroxy S-ibuprofen + D-glucuronate + H+  (cytosol)
   Genes: 1182718.3.3428_56.peg

9. 3-Hydroxy Carbamazepine Glucuronide beta-glucuronidase
   3-Hydroxy Carbamazepine Glucuronide + H2O → 3-Hydroxycarbamazepine + D-glucuronate  (cytosol)
   Genes: 1182718.3.3428_56.peg

10. 3-Hydroxydesloratadine Glucuronide beta-glucuronidase
   3-Hydroxydesloratadine Glucuronide + H2O → 3-Hydroxydesloratadine + D-glucuronate  (cytosol)
   Genes: 1182718.3.3428_56.peg

11. 3-Hydroxy N-Desethylamiodarone Glucuronide (3-Hydroxy_MDEA_Glc) (M15) beta-glucuronidase
   3-Hydroxy N-Desethylamiodarone Glucuronide (3-Hydroxy_MDEA_Glc) (M15) + H2O → 3-Hydroxy N-Desethylamiodarone (3-Hydroxy_MDEA) (M8) + D-glucuronate  (cytosol)
   Genes: 1182718.3.3428_56.peg

12. 3-Hydroxymorphinan O-Glucuronide beta-glucuronidase
   3-Hydroxymorphinan O-Glucuronide + H2O → 3-Hydroxymorphinan + D-glucuronate  (cytosol)
   Genes: 1182718.3.3428_56.peg

13. 4-Dehydroxytempol 1-O-Glucuronide beta-glucuronidase
   4-Dehydroxytempol 1-O-Glucuronide + H2O → 4-Dehydroxytempol + D-glucuronate + H+  (cytosol)
   Genes: 1182718.3.3428_56.peg

14. 4-OH-midazolam-glucuronide beta-glucuronidase
   4-OH-midazolam-glucuronide + H2O → 4-OH-midazolam + D-glucuronate  (cytosol)
   Genes: 1182718.3.3428_56.peg

15. 4-Hydroxydiclofenac Glucuronide beta-glucuronidase
   4-Hydroxydiclofenac Glucuronide + H2O → 4-Hydroxydiclofenac + D-glucuronate + H+  (cytosol)
   Genes: 1182718.3.3428_56.peg

16. 4-Hydroxybenzyl Ketoprofen Glucuronide beta-glucuronidase
   4-Hydroxybenzyl Ketoprofen Glucuronide + H2O → 4-Hydroxybenzyl Ketoprofen + D-glucuronate + H+  (cytosol)
   Genes: 1182718.3.3428_56.peg

17. 4-Hydroxy Levamisole Glucuronide beta-glucuronidase
   4-Hydroxy Levamisole Glucuronide + H2O → 4-Hydroxy Levamisole (M1) + D-glucuronate  (cytosol)
   Genes: 1182718.3.3428_56.peg

18. 4-Hydroxymethamphetamine Glucuronide beta-glucuronidase
   4-Hydroxymethamphetamine Glucuronide + H2O → 4-Hydroxymethamphetamine + D-glucuronate + H+  (cytosol)
   Genes: 1182718.3.3428_56.peg

19. 4-Hydroxypropranolol Glucuronide beta-glucuronidase
   4-Hydroxypropranolol Glucuronide + H2O → 4-Hydroxypropanolol + D-glucuronate  (cytosol)
   Genes: 1182718.3.3428_56.peg

20. 4-Hydroxy Triazolam Glucuronide beta-glucuronidase
   4-Hydroxy Triazolam Glucuronide + H2O → 4-Hydroxytriazolam + D-glucuronate  (cytosol)
   Genes: 1182718.3.3428_56.peg

21. 4-Hydroxyvoriconazole Glucuronide beta-glucuronidase
   4-Hydroxyvoriconazole Glucuronide + H2O → 4-Hydroxyvoriconazole + D-glucuronate + H+  (cytosol)
   Genes: 1182718.3.3428_56.peg

22. Dihydrouracil Dehydrogenase (NADP) (5,6-dihydro-fluorouracil)
   5,6-Dihydro-5-fluorouracil + NADP+ ⇌ 5-Fluorouracil + H+ + NADPH  (cytosol)
   Genes: 1182718.3.4026_36.peg

23. 5-hydroxy-fluvastatin-glucuronide beta-glucuronidase
   5-hydroxy-fluvastatin-glucuronide + H2O → 5-hydroxy-fluvastatin + D-glucuronate  (cytosol)
   Genes: 1182718.3.3428_56.peg

24. 5-Hydroxy-Sulfapyridine-O-Glucuronide beta-glucuronidase
   5-Hydroxy-Sulfapyridine-O-Glucuronide + H2O → 5-Hydroxy-Sulfapyridine + D-glucuronate + H+  (cytosol)
   Genes: 1182718.3.3428_56.peg

25. 6-beta-OH-gliclazide-glucuronide beta-glucuronidase
   6-beta-OH-gliclazide-glucuronide + H2O → 6-beta-OH-gliclazide + D-glucuronate  (cytosol)
   Genes: 1182718.3.3428_56.peg

26. 6-hydroxy-fluvastatin-glucuronide beta-glucuronidase
   6-hydroxy-fluvastatin-glucuronide + H2O → 6-hydroxy-fluvastatin + D-glucuronate  (cytosol)
   Genes: 1182718.3.3428_56.peg

27. 7-beta-OH-gliclazide beta-glucuronidase
   7-beta-OH-gliclazide-glucuronide + H2O → 7-beta-OH-gliclazide + D-glucuronate  (cytosol)
   Genes: 1182718.3.3428_56.peg

28. 7-hydroxy-Efavirenz Glucuronide beta-glucuronidase
   7-hydroxy-Efavirenz Glucuronide + H2O → 7-hydroxy-Efavirenz + D-glucuronate + H+  (cytosol)
   Genes: 1182718.3.3428_56.peg

29. 8 14-Dihydroxyefavirenz Glucuronide beta-glucuronidase
   8,14-Dihydroxyefavirenz Glucuronide + H2O → 8,14-Dihydroxyefavirenz + D-glucuronate + H+  (cytosol)
   Genes: 1182718.3.3428_56.peg

30. 8-hydroxy-Efavirenz Glucuronide beta-glucuronidase
   8-hydroxy-Efavirenz Glucuronide + H2O → 8-hydroxy-Efavirenz + D-glucuronate + H+  (cytosol)
   Genes: 1182718.3.3428_56.peg

31. 5-aminosalicylic acid acetylation
   5-Aminosalicylic Acid (Mesalamine) + Acetyl-CoA → N-Acetyl-5-Aminosalicylic Acid + CoA  (cytosol)
   Genes: 1182718.3.3248_48.peg

32. Acetaminophen glucuronide beta-glucuronidase
   Acetaminophen glucuronide + H2O → acetaminophen/ paracetamol + D-glucuronate  (cytosol)
   Genes: 1182718.3.3428_56.peg

33. Acetaminophen Glucuronide beta-glucuronidase
   Acetaminophen Glucuronide + H2O → acetaminophen/ paracetamol + D-glucuronate  (cytosol)
   Genes: 1182718.3.3428_56.peg

34. Acetyl 4-Aminobenzoylglycine Glucuronide beta-glucuronidase
   Acetyl 4-Aminobenzoylglycine Glucuronide + H2O → Acetyl 4-Aminobenzoylglycine + D-glucuronate  (cytosol)
   Genes: 1182718.3.3428_56.peg

35. Glycerone Phosphate Phosphohydrolase (Fostamatinib), periplasmatic
   O2 [periplasm] + R788 (Fostamatinib) [periplasm] → CO2 [periplasm] + H+ [cytosol] + phosphate [cytosol] + R406 [periplasm]

36. 4-Hydroxyalprazolam Glucuronide beta-glucuronidase
   4-Hydroxyalprazolam Glucuronide + H2O → 4-Hydroxyalprazolam + D-glucuronate  (cytosol)
   Genes: 1182718.3.3428_56.peg

37. Alpha-Hydroxyalprazolam Glucuronide beta-glucuronidase
   Alpha-Hydroxyalprazolam Glucuronide + H2O → Alpha-Hydroxyalprazolam + D-glucuronate  (cytosol)
   Genes: 1182718.3.3428_56.peg

38. Desmethylalfentanil Glucuronide (AM14 Glucuronide) beta-glucuronidase
   Desmethylalfentanil Glucuronide (AM14 Glucuronide) + H2O → Desmethylalfentanil (AM14) + D-glucuronate + H+  (cytosol)
   Genes: 1182718.3.3428_56.peg

39. AM1c-glucuronide (cyclosporine) beta-glucuronidase
   AM1c-glucuronide (cyclosporine) + H2O → AM1c (cyclosporine) + D-glucuronate  (cytosol)
   Genes: 1182718.3.3428_56.peg

40. N-(4-Hydroxyphenyl)Propanamide Glucuronide (AM5 Glucuronide) beta-glucuronidase
   N-(4-Hydroxyphenyl)Propanamide Glucuronide (AM5 Glucuronide) + H2O → N-(4-Hydroxyphenyl)Propanamide (AM5) + D-glucuronate + H+  (cytosol)
   Genes: 1182718.3.3428_56.peg

41. Desmethylnoralfentanil Glucuronide (AM6 Glucuronide) beta-glucuronidase
   Desmethylnoralfentanil Glucuronide (AM6 Glucuronide) + H2O → Desmethylnoralfentanil (AM6) + D-glucuronate + H+  (cytosol)
   Genes: 1182718.3.3428_56.peg

42. Carboxylamiodarone Glucuronide (M19) beta-glucuronidase
   Carboxylamiodarone Glucuronide (M19) + H2O → Carboxylamiodarone (M12) + D-glucuronate + H+  (cytosol)
   Genes: 1182718.3.3428_56.peg

43. Amiodarone Glucuronide (M16) beta-glucuronidase
   Amiodarone Glucuronide (M16) + H2O → Amiodarone + D-glucuronate + H+  (cytosol)
   Genes: 1182718.3.3428_56.peg

44. Amantadine M6 Glucuronide beta-glucuronidase
   Amantadine M6 Glucuronide + H2O → Oxidation Product Of M3 M6 + D-glucuronate  (cytosol)
   Genes: 1182718.3.3428_56.peg

45. 4-Aminobenzoylglycine Glucuronide beta-glucuronidase
   4-Aminobenzoylglycine Glucuronide + H2O → 4-Aminobenzoylglycine + D-glucuronate  (cytosol)
   Genes: 1182718.3.3428_56.peg

46. atorvastatin-acyl-glucuronide / G2 beta-glucuronidase
   atorvastatin-acyl-glucuronide / G2 → atorvastatin-lactone + D-glucuronate  (cytosol)
   Genes: 1182718.3.3428_56.peg

47. atorvastatin-ether-glucuronide -G1 beta-glucuronidase
   atorvastatin-ether-glucuronide -G1 + 2 H2O → atorvastatin-acid + 2 D-glucuronate  (cytosol)
   Genes: 1182718.3.3428_56.peg

48. atorvastatin-lactone-ether-glucuronide / G3 beta-glucuronidase
   atorvastatin-lactone-ether-glucuronide / G3 + H2O → atorvastatin-lactone + D-glucuronate  (cytosol)
   Genes: 1182718.3.3428_56.peg

49. Bis-(P-Hydroxy-Phenyl)-Pyridyl-2-Methane Glucuronide beta-glucuronidase
   Bis-(P-Hydroxy-Phenyl)-Pyridyl-2-Methane Glucuronide + H2O → (Bis-(P-Hydroxyphenyl)-Pyridyl-2-Methane + D-glucuronate + H+  (cytosol)
   Genes: 1182718.3.3428_56.peg

50. BILR M10 beta-glucuronidase
   BILR M10 + H2O → BILR 355 + D-glucuronate + H+  (cytosol)
   Genes: 1182718.3.3428_56.peg

51. BILR M12 beta-glucuronidase
   BILR M12 + H2O → BILR M7 + D-glucuronate + H+  (cytosol)
   Genes: 1182718.3.3428_56.peg

52. BILR M15 beta-glucuronidase
   BILR M15 + H2O → BILR M14 + D-glucuronate + H+  (cytosol)
   Genes: 1182718.3.3428_56.peg

53. BILR M16 beta-glucuronidase
   BILR M16 + H2O → BILR 355 + D-glucuronate + H+  (cytosol)
   Genes: 1182718.3.3428_56.peg

54. Bosentan Glucuronide beta-glucuronidase
   Bosentan Glucuronide + H2O → Bosentan + D-glucuronate + H+  (cytosol)
   Genes: 1182718.3.3428_56.peg

55. Benzoic Acid Glucuronide beta-glucuronidase
   Benzoic Acid Glucuronide + H2O → benzoate + D-glucuronate + H+  (cytosol)
   Genes: 1182718.3.3428_56.peg

56. Chloramphenicol Microbiota nitroreduction, periplasmatic
   Chloramphenicol [periplasm] + H+ [cytosol] + NADPH [cytosol] ⇌ H2O [cytosol] + NADP+ [cytosol] + Nitrosochloramphenicol [periplasm]

57. S-carboxy ibuprofen beta-glucuronidase
   S-carboxy ibuprofen glucuronide + H2O → S-carboxy ibuprofen + D-glucuronate + H+  (cytosol)
   Genes: 1182718.3.3428_56.peg

58. Carbamazepine Glucuronide beta-glucuronidase
   Carbamazepine Glucuronide + H2O → Carbamazepine + D-glucuronate  (cytosol)
   Genes: 1182718.3.3428_56.peg

59. Cytochrome Cbb3 oxidase (Ubiquinol), periplasmatic
   4 H+ [cytosol] + 0.5 O2 [cytosol] + Ubiquinol-8 [cytosol] → H2O [cytosol] + 4 H+ [periplasm] + Ubiquinone-8 [cytosol]

60. CD6168 Glucuronide beta-glucuronidase
   CD6168 Glucuronide + H2O → CD6168 + D-glucuronate + 2 H+  (cytosol)
   Genes: 1182718.3.3428_56.peg

61. Chloramphenicol 3-Glucuronide beta-glucuronidase
   Chloramphenicol 3-Glucuronide + H2O → Chloramphenicol + D-glucuronate  (cytosol)
   Genes: 1182718.3.3428_56.peg

62. Carboxycelecoxib Glucuronide beta-glucuronidase
   Carboxycelecoxib Glucuronide + H2O → Carboxycelecoxib + D-glucuronate + H+  (cytosol)
   Genes: 1182718.3.3428_56.peg

63. Celecoxib Glucuronide beta-glucuronidase
   Celecoxib Glucuronide + H2O → Celecoxib + D-glucuronate  (cytosol)
   Genes: 1182718.3.3428_56.peg

64. Clopidogrel Acyl-Beta-D-Glucuronide beta-glucuronidase
   Clopidogrel Acyl-Beta-D-Glucuronide + H2O → Clopidogrel Carboxylic Acid + D-glucuronate  (cytosol)
   Genes: 1182718.3.3428_56.peg

65. cerivastatin-M1-glucuronide beta-glucuronidase
   cerivastatin-M1-glucuronide + H2O → cerivastatin-M1 + D-glucuronate  (cytosol)
   Genes: 1182718.3.3428_56.peg

66. cerivastatin-M23-glucuronide beta-glucuronidase
   cerivastatin-M23-glucuronide + H2O → cerivastatin-M23 + D-glucuronate  (cytosol)
   Genes: 1182718.3.3428_56.peg

67. Clonazepam Microbiota nitroreduction, periplasmatic
   Clonazepam [periplasm] + 3 H+ [cytosol] + 3 NADPH [cytosol] ⇌ 7-Aminoclonazepam [periplasm] + 2 H2O [cytosol] + 3 NADP+ [cytosol]

68. Deaminated Amiodarone Glucuronide (M14) beta-glucuronidase
   Deaminated Amiodarone Glucuronide (M14) + H2O → Deaminated Amiodarone (M5) + D-glucuronate  (cytosol)
   Genes: 1182718.3.3428_56.peg

69. Diclofenac Acyl Glucuronide beta-glucuronidase
   Diclofenac Acyl Glucuronide + H2O → Diclofenac + D-glucuronate + H+  (cytosol)
   Genes: 1182718.3.3428_56.peg

70. Di-N-Desethylamiodarone Glucuronide Conjugate (DDEA_Glc) beta-glucuronidase
   Di-N-Desethylamiodarone Glucuronide Conjugate (DDEA_Glc) + H2O → Di-N-Desethylamiodarone (DDEA) + D-glucuronate  (cytosol)
   Genes: 1182718.3.3428_56.peg

71. Desmethylastemozole Glucuronide beta-glucuronidase
   Desmethylastemozole Glucuronide + H2O → Desmethylastemizole + D-glucuronate  (cytosol)
   Genes: 1182718.3.3428_56.peg

72. Digoxin 16-Glucuronide beta-glucuronidase
   Digoxin 16-Glucuronide + H2O → Digoxin + D-glucuronate + H+  (cytosol)
   Genes: 1182718.3.3428_56.peg

73. Deleobuvir Glucuronide beta-glucuronidase
   Deleobuvir Glucuronide + H2O → Deleobuvir + D-glucuronate + 2 H+  (cytosol)
   Genes: 1182718.3.3428_56.peg

74. Donepezil Metabolite M11 beta-glucuronidase
   Donepezil Metabolite M11 + H2O → 6-O-Desmethyldonepezil + D-glucuronate  (cytosol)
   Genes: 1182718.3.3428_56.peg

75. Donepezil Metabolite M12 beta-glucuronidase
   Donepezil Metabolite M12 + H2O → 5-O-Desmethyl Donepezil + D-glucuronate  (cytosol)
   Genes: 1182718.3.3428_56.peg

76. Donepezil Metabolite M13 beta-glucuronidase
   Donepezil Metabolite M13 + H2O → Donepezil Metabolite M9 + D-glucuronate  (cytosol)
   Genes: 1182718.3.3428_56.peg

77. Donepezil Metabolite M14 beta-glucuronidase
   Donepezil Metabolite M14 + H2O → Donepezil Metabolite M9 + D-glucuronate  (cytosol)
   Genes: 1182718.3.3428_56.peg

78. Etravarine Dihydroxylated Glucuronide beta-glucuronidase
   Etravarine Dihydroxylated Glucuronide + H2O → Etravarine Dihydroxylated (M4, M5, M6) + D-glucuronate + H+  (cytosol)
   Genes: 1182718.3.3428_56.peg

79. Dihydroxyvoriconazole Glucuronide beta-glucuronidase
   Dihydroxyvoriconazole Glucuronide + H2O → Dihydroxyvoriconazole + D-glucuronate + H+  (cytosol)
   Genes: 1182718.3.3428_56.peg

80. Dextrorphan O-Glucuronide beta-glucuronidase
   Dextrorphan O-Glucuronide + H2O → Dextrorphan + D-glucuronate + H+  (cytosol)
   Genes: 1182718.3.3428_56.peg

81. Efavirenz Glucuronide beta-glucuronidase
   Efavirenz Glucuronide + H2O → Efavirenz + D-glucuronate + H+  (cytosol)
   Genes: 1182718.3.3428_56.peg

82. Eltrombopag Glucuronide (M2) beta-glucuronidase
   Eltrombopag Glucuronide (M2) + H2O → Eltrombopag + D-glucuronate + H+  (cytosol)
   Genes: 1182718.3.3428_56.peg

83. Eltrombopag M4 (Glucuronide Conjugate) beta-glucuronidase
   Eltrombopag M4 (Glucuronide Conjugate) + H2O → D-glucuronate + H+ + Sb_Y (Intermediate Of M4)  (cytosol)
   Genes: 1182718.3.3428_56.peg

84. Estradiol-17-glucuronide beta-glucuronidase
   17beta-estradiol 3-glucosiduronic acid + H2O → Estradiol c + D-glucuronate + H+  (cytosol)
   Genes: 1182718.3.3428_56.peg

85. Estriol-16-glucuronide beta-glucuronidase
   16-Glucuronide-estriol + H2O → Estriol c + D-glucuronate + H+  (cytosol)
   Genes: 1182718.3.3428_56.peg

86. Estrone-3-glucuronide beta-glucuronidase
   estrone 3-glucosiduronic acid + H2O → Estrone cytosol + D-glucuronate + H+  (cytosol)
   Genes: 1182718.3.3428_56.peg

87. Ezetimibe Glucuronide beta-glucuronidase
   Ezetimibe Glucuronide + H2O → Ezetimibe + D-glucuronate  (cytosol)
   Genes: 1182718.3.3428_56.peg

88. Cytosine Deaminase (5-Fluorocytosine)
   5-Fluorocytosine + H2O + H+ → 5-Fluorouracil + Ammonium  (cytosol)
   Genes: 1182718.3.2180.peg

89. Cytosine Deaminase (5-Fluorocytosine), periplasmatic
   5-Fluorocytosine + H2O + H+ → 5-Fluorouracil + Ammonium  (periplasm)

90. fluvstatin-glucuronide beta-glucuronidase
   fluvstatin-glucuronide + H2O → fluvastatin + D-glucuronate  (cytosol)
   Genes: 1182718.3.3428_56.peg

91. des-isopropyl-dihydro-fluvastatin-tetranor-glucuronide beta-glucuronidase
   des-isopropyl-dihydro-fluvastatin-tetranor-glucuronide + H2O → des-isopropyl-dihydro-fluvastatin-tetranor + D-glucuronate  (cytosol)
   Genes: 1182718.3.3428_56.peg

92. Galantamine Glucuronide beta-glucuronidase
   Galantamine Glucuronide + H2O → D-glucuronate + Galantamine  (cytosol)
   Genes: 1182718.3.3428_56.peg

93. Gemfibrozil 1-O-Beta-Glucuronide beta-glucuronidase
   Gemfibrozil 1-O-Beta-Glucuronide + H2O → D-glucuronate + Gemfibrozil + H+  (cytosol)
   Genes: 1182718.3.3428_56.peg

94. M3 Glucuronide beta-glucuronidase
   M3 Glucuronide + H2O → D-glucuronate + Gemfibrozil M3 (Benzoic Acid Metabolite) + H+  (cytosol)
   Genes: 1182718.3.3428_56.peg

95. M2 Glucuronide beta-glucuronidase
   M2 Glucuronide + H2O → D-glucuronate + Gemfibrozil M2 (Benzyl Alcohol Metabolite) + H+  (cytosol)
   Genes: 1182718.3.3428_56.peg

96. M1 Glucuronide beta-glucuronidase
   M1 Glucuronide + H2O → D-glucuronate + Gemfibrozil M1 (4-Ring Hydroxylated Metabolite) + H+  (cytosol)
   Genes: 1182718.3.3428_56.peg

97. glucuronide-thiomethyl-acetaminophen conjugate beta-glucuronidase
   glucuronide-thiomethyl-acetaminophen conjugate + H2O → D-glucuronate + thiomethyl-conjugate-acetaminophen  (cytosol)
   Genes: 1182718.3.3428_56.peg

98. H+/K+ Gastric/Non-Gastric P-ATPase And ABC ATPase, periplasmatic, EC 3.6.3.10, 3.6.3.12
   ATP [cytosol] + H2O [cytosol] + potassium [periplasm] → ADP [cytosol] + H+ [periplasm] + potassium [cytosol] + phosphate [cytosol]

99. Hesperetin 3 7-Diglucuronide beta-glucuronidase
   H2O + Hesperetin 3,7-Diglucuronide → D-glucuronate + Hesperetin 7-O-Glucuronide (Aglycone Of Hesperidin)  (cytosol)
   Genes: 1182718.3.3428_56.peg

100. Hesperetin 7-O-Glucuronide (Aglycone Of Hesperidin) beta-glucuronidase
   H2O + Hesperetin 7-O-Glucuronide (Aglycone Of Hesperidin) → D-glucuronate + Hesperetin  (cytosol)
   Genes: 1182718.3.3428_56.peg

101. Hesperetin 3 7-Diglucuronide beta-glucuronidase
   H2O + Hesperetin 3,7-Diglucuronide → D-glucuronate + Hesperetin 3-O-Glucuronide (Aglycone Of Hesperidin)  (cytosol)
   Genes: 1182718.3.3428_56.peg

102. Hesperetin 3-O-Glucuronide (Aglycone Of Hesperidin) beta-glucuronidase
   H2O + Hesperetin 3-O-Glucuronide (Aglycone Of Hesperidin) → D-glucuronate + Hesperetin  (cytosol)
   Genes: 1182718.3.3428_56.peg

103. Hesperetin 3-O-Glucuronide 7-Sulfate beta-glucuronidase
   H2O + Hesperetin 3-O-Glucuronide 7-Sulfate → D-glucuronate + H+ + Hesperetin 7-O-Sulfate  (cytosol)
   Genes: 1182718.3.3428_56.peg

104. Hesperetin 7-O-Glucuronide 3-Sulfate beta-glucuronidase
   H2O + Hesperetin 7-O-Glucuronide 3-Sulfate → D-glucuronate + H+ + Hesperetin 3-O-Sulfate  (cytosol)
   Genes: 1182718.3.3428_56.peg

105. ibuprofen acyl glucuronide beta-glucuronidase
   H2O + ibuprofen acyl glucuronide → D-glucuronate + H+ + ibuprofen-S  (cytosol)
   Genes: 1182718.3.3428_56.peg

106. Indomethacin Glucuronide beta-glucuronidase
   H2O + Indomethacin Glucuronide → D-glucuronate + H+ + Indomethacin  (cytosol)
   Genes: 1182718.3.3428_56.peg

107. Indanyl Glucuronide M1 beta-glucuronidase
   H2O + Indanyl Glucuronide M1 → D-glucuronate + H+ + Indinavir  (cytosol)
   Genes: 1182718.3.3428_56.peg

108. 5-aminosalicylic acid acetylation
   Acetyl-CoA + Isoniazid ⇌ N-Acetylisoniazid + CoA  (cytosol)
   Genes: 1182718.3.3248_48.peg

109. Isosorbide 5-Mononitrate 2-Beta-D-Glucuronide beta-glucuronidase
   H2O + Isosorbide 5-Mononitrate 2-Beta-D-Glucuronide → D-glucuronate + Isosorbide 5-Mononitrate  (cytosol)
   Genes: 1182718.3.3428_56.peg

110. Ketoprofen Glucuronide beta-glucuronidase
   H2O + Ketoprofen Glucuronide → D-glucuronate + H+ + Ketoprofen (2-(3-Benzoylphenyl)Propionic Acid)  (cytosol)
   Genes: 1182718.3.3428_56.peg

111. Losartan-N1-glucuronide beta-glucuronidase
   H2O + Losartan-N1-glucuronide → D-glucuronate + H+ + Losartan  (cytosol)
   Genes: 1182718.3.3428_56.peg

112. Losartan-M4 (glucuronide derivative) beta-glucuronidase
   H2O + Losartan-M4 (glucuronide derivative) → D-glucuronate + H+ + Losartan-E3174/ losartan-M6  (cytosol)
   Genes: 1182718.3.3428_56.peg

113. Losartan-N2-glucuronide / Losartan-M7 beta-glucuronidase
   H2O + Losartan-N2-glucuronide / Losartan-M7 → D-glucuronate + H+ + Losartan  (cytosol)
   Genes: 1182718.3.3428_56.peg

114. Midazolam-glucuronide beta-glucuronidase
   H2O + Midazolam-Glucuronide → D-glucuronate + H+ + Midazolam  (cytosol)
   Genes: 1182718.3.3428_56.peg

115. Midazolam Glucuronide beta-glucuronidase
   H2O + Midazolam Glucuronide → D-glucuronate + Midazolam  (cytosol)
   Genes: 1182718.3.3428_56.peg

116. Misonidazole Glucuronide beta-glucuronidase
   H2O + Misonidazole Glucuronide → D-glucuronate + Misonidazole  (cytosol)
   Genes: 1182718.3.3428_56.peg

117. Morphine 3-Glucuronide beta-glucuronidase
   H2O + Morphine 3-Glucuronide → D-glucuronate + H+ + Morphine  (cytosol)
   Genes: 1182718.3.3428_56.peg

118. Morphine 6-Glucuronide beta-glucuronidase
   H2O + Morphine 6-Glucuronide → D-glucuronate + H+ + Morphine  (cytosol)
   Genes: 1182718.3.3428_56.peg

119. Metronidazole Beta-D-Glucuronide beta-glucuronidase
   H2O + Metronidazole Beta-D-Glucuronide → D-glucuronate + Metronidazole  (cytosol)
   Genes: 1182718.3.3428_56.peg

120. Nisoldipine (M5) Glucuronide beta-glucuronidase
   H2O + Nisoldipine (M5) Glucuronide → D-glucuronate + H+ + Nisoldipine (M5)  (cytosol)
   Genes: 1182718.3.3428_56.peg

121. Norverapamil Glucuronide beta-glucuronidase
   H2O + H+ + Norverapamil Glucuronide → D-glucuronate + Norverapamil  (cytosol)
   Genes: 1182718.3.3428_56.peg

122. beta-glucuronidase reaction product export Norverapamil, periplasmatic
   Norverapamil [cytosol] → Norverapamil [periplasm]

123. Nitrazepam Microbiota nitroreduction, periplasmatic
   3 H+ [periplasm] + 3 NADPH [cytosol] + Nitrazepam, Benzalin, Neozepam [periplasm] ⇌ 7-Amino Nitrozepam [periplasm] + 2 H2O [periplasm] + 3 NADP+ [cytosol]

124. N-Hydroxylated Phenacetin Glucuronide beta-glucuronidase
   N-Hydroxylated Phenacetin Glucuronide + H2O → N-Hydroxylated Phenacetin + D-glucuronate  (cytosol)
   Genes: 1182718.3.3428_56.peg

125. O-Desmethylepigalantamine Glucuronide beta-glucuronidase
   H2O + O-Desmethylepigalantamine Glucuronide → D-glucuronate + O-Desmethylepigalantamine  (cytosol)
   Genes: 1182718.3.3428_56.peg

126. O-Desmethylgalantamine Glucuronide beta-glucuronidase
   H2O + O-Desmethylgalantamine Glucuronide → D-glucuronate + O-Desmethylgalantamine  (cytosol)
   Genes: 1182718.3.3428_56.peg

127. Etravarine Monohydroxylated Glucuronide (M7) beta-glucuronidase
   H2O + Etravarine Monohydroxylated Glucuronide (M7) → D-glucuronate + H+ + Etravarine Monohydroxylated (M1, M2, M3)  (cytosol)
   Genes: 1182718.3.3428_56.peg

128. Phenobarbital O-Glucuronide beta-glucuronidase
   H2O + Phenobarbital O-Glucuronide → D-glucuronate + P-Hydroxyphenobarbital  (cytosol)
   Genes: 1182718.3.3428_56.peg

129. 3-(3-Hydroxyphenyl)Propionate Glucuronide beta-glucuronidase
   H2O + 3-(3-Hydroxyphenyl)Propionate Glucuronide → D-glucuronate + p-hydroxyphenylpropionic acid  (cytosol)
   Genes: 1182718.3.3428_56.peg

130. Phenacetin Glucuronide beta-glucuronidase
   H2O + Phenacetin Glucuronide → N-Hydroxylated Phenacetin + D-glucuronate  (cytosol)
   Genes: 1182718.3.3428_56.peg

131. Probenecid Acyl Beta-D-Glucuronide beta-glucuronidase
   H2O + Probenecid Acyl Beta-D-Glucuronide → D-glucuronate + H+ + Probenecid  (cytosol)
   Genes: 1182718.3.3428_56.peg

132. Prontosil Glucuronide beta-glucuronidase
   H2O + Prontosil Glucuronide → D-glucuronate + Prontosil  (cytosol)
   Genes: 1182718.3.3428_56.peg

133. Propranolol Glucuronide beta-glucuronidase
   H2O + Propranolol Glucuronide → D-glucuronate + Propranolol  (cytosol)
   Genes: 1182718.3.3428_56.peg

134. Paroxetine Mii Glucuronide beta-glucuronidase
   H2O + Paroxetine Mii Glucuronide → D-glucuronate + H+ + Paroxetine Mii  (cytosol)
   Genes: 1182718.3.3428_56.peg

135. Paroxetine Mi Glucuronide beta-glucuronidase
   H2O + Paroxetine Mi Glucuronide → D-glucuronate + H+ + Paroxetine Mi  (cytosol)
   Genes: 1182718.3.3428_56.peg

136. pitavastatin-glucuronide beta-glucuronidase
   2 H2O + pitavastatin-glucuronide → 2 D-glucuronate + 2 H+ + pitavastatin  (cytosol)
   Genes: 1182718.3.3428_56.peg

137. pravastatin glucuronide beta-glucuronidase
   H2O + pravastatin glucuronide → D-glucuronate + pravastatin  (cytosol)
   Genes: 1182718.3.3428_56.peg

138. Lactam N-Glucuronide Of R406 beta-glucuronidase
   H2O + Lactam N-Glucuronide Of R406 → D-glucuronate + H+ + R406  (cytosol)
   Genes: 1182718.3.3428_56.peg

139. Glucuronide R529 beta-glucuronidase
   H2O + Glucuronide R529 → D-glucuronate + H+ + R529  (cytosol)
   Genes: 1182718.3.3428_56.peg

140. Regorafenib-glucuronide beta-glucuronidase
   H2O + regorafenib-N-ß-glucuronide → D-glucuronate + H+ + Regorafenib  (cytosol)
   Genes: 1182718.3.3428_56.peg

141. Repaglinide Acyl-Beta-D-Glucuronide beta-glucuronidase
   H2O + Repaglinide Acyl-Beta-D-Glucuronide → D-glucuronate + H+ + Repaglinide  (cytosol)
   Genes: 1182718.3.3428_56.peg

142. SKF 104557 Carbamyl Glucuronide beta-glucuronidase
   H2O + SKF 104557 Carbamyl Glucuronide → CO2 + D-glucuronate + H+ + SKF 104557 (N-Despropyl Ropinirole)  (cytosol)
   Genes: 1182718.3.3428_56.peg

143. SKF 96990 Glucuronide beta-glucuronidase
   H2O + SKF 96990 Glucuronide → D-glucuronate + SKF 96990  (cytosol)
   Genes: 1182718.3.3428_56.peg

144. SKF 89124 Glucuronide beta-glucuronidase
   H2O + SKF 89124 Glucuronide → D-glucuronate + Hydroxy Ropinirole  (cytosol)
   Genes: 1182718.3.3428_56.peg

145. rosuvastatin-glucuronide beta-glucuronidase
   2 H2O + rosuvastatin-glucuronide → 2 D-glucuronate + 2 H+ + rosuvastatin  (cytosol)
   Genes: 1182718.3.3428_56.peg

146. R-6-Hydroxywarfarin Glucuronate beta-glucuronidase
   R-6-Hydroxywarfarin Glucuronate + H2O → R-6-Hydroxywarfarin + D-glucuronate + 2 H+  (cytosol)
   Genes: 1182718.3.3428_56.peg

147. R-7-Hydroxy Warfarin Glucuronate beta-glucuronidase
   R-7-Hydroxy Warfarin Glucuronate + H2O → R-7-Hydroxywarfarin + D-glucuronate + 2 H+  (cytosol)
   Genes: 1182718.3.3428_56.peg

148. R-8-Hydroxywarfarin Glucuronate beta-glucuronidase
   R-8-Hydroxywarfarin Glucuronate + H2O → R-8-Hydroxywarfarin + D-glucuronate + 2 H+  (cytosol)
   Genes: 1182718.3.3428_56.peg

149. SCH 488128 beta-glucuronidase
   H2O + SCH 488128 → Ezetimibe + D-glucuronate  (cytosol)
   Genes: 1182718.3.3428_56.peg

150. SCH 57871 Glucuronide beta-glucuronidase
   H2O + SCH 57871 Glucuronide → D-glucuronate + SCH 57871  (cytosol)
   Genes: 1182718.3.3428_56.peg

151. Selenate reductase (2-demethylmenaquinone), periplasmatic
   2-Demethylmenaquinol 8 [cytosol] + selenate [periplasm] → 2-Demethylmenaquinone 8 [cytosol] + H2O [periplasm] + selenite [periplasm]

152. Selenate reductase (Menaquinol), periplasmatic
   Menaquinol 8 [cytosol] + selenate [periplasm] → H2O [periplasm] + Menaquinone 8 [cytosol] + selenite [periplasm]

153. Nw 1689 Acyl Glucuronide beta-glucuronidase
   H2O + Nw 1689 Acyl Glucuronide → D-glucuronate + H+ + Nw 1689 (N-Dealkylated Safinamide)  (cytosol)
   Genes: 1182718.3.3428_56.peg

154. Sulfathiazole Glucuronide beta-glucuronidase
   H2O + Sulfathiazole Glucuronide → D-glucuronate + Sulfathiazole  (cytosol)
   Genes: 1182718.3.3428_56.peg

155. simvastatin-acyl-glucuronide beta-glucuronidase
   H2O + simvastatin-acyl-glucuronide → D-glucuronate + H+ + simvastatin dihydroxy acid form  (cytosol)
   Genes: 1182718.3.3428_56.peg

156. 2-Sulfamoylacetylphenol Glucuronide beta-glucuronidase
   H2O + 2-Sulfamoylacetylphenol Glucuronide → D-glucuronate + H+ + 2-Sulfamoylacetylphenol  (cytosol)
   Genes: 1182718.3.3428_56.peg

157. SN38 glucuronide beta-glucuronidase
   H2O + SN38 glucuronide → D-glucuronate + H+ + SN-38  (cytosol)
   Genes: 1182718.3.3428_56.peg

158. Sulfinpyrazone Glucuronide beta-glucuronidase
   H2O + Sulfinpyrazone Glucuronide → D-glucuronate + Sulfinpyrazone  (cytosol)
   Genes: 1182718.3.3428_56.peg

159. Sulfinpyrazone Sulfone Glucuronide beta-glucuronidase
   H2O + Sulfinpyrazone Sulfone Glucuronide → D-glucuronate + Sulfinpyrazone Sulfone  (cytosol)
   Genes: 1182718.3.3428_56.peg

160. Sitagliptin M3 (Ether Glucuronide Conjugate Of A Hydroxylated Derivative) beta-glucuronidase
   H2O + Sitagliptin M3 (Ether Glucuronide Conjugate Of A Hydroxylated Derivative) → D-glucuronate + Sitagliptin  (cytosol)
   Genes: 1182718.3.3428_56.peg

161. Sitagliptin M4 (N-Carbomyl Glucuronide Conjugate) beta-glucuronidase
   H2O + H+ + Sitagliptin M4 (N-Carbomyl Glucuronide Conjugate) → CO2 + D-glucuronate + Sitagliptin  (cytosol)
   Genes: 1182718.3.3428_56.peg

162. S-4-Hydroxywarfarin Glucuronate beta-glucuronidase
   S-4-Hydroxywarfarin Glucuronate + H2O → S-4-Hydroxywarfarin + D-glucuronate + 2 H+  (cytosol)
   Genes: 1182718.3.3428_56.peg

163. S-6-Hydroxywarfarin Glucuronate beta-glucuronidase
   S-6-Hydroxywarfarin Glucuronate + H2O → S-6-Hydroxywarfarin + D-glucuronate + 2 H+  (cytosol)
   Genes: 1182718.3.3428_56.peg

164. N-(2-Methyl-3-Chlorophenyl)-Anthranilic Acid beta-glucuronidase
   H2O + N-(2-Methyl-3-Chlorophenyl)-Anthranilic Acid → D-glucuronate + H+ + Tolfenamic Acid  (cytosol)
   Genes: 1182718.3.3428_56.peg

165. Troglitazone Glucuronide beta-glucuronidase
   H2O + Troglitazone Glucuronide → D-glucuronate + Troglitazone  (cytosol)
   Genes: 1182718.3.3428_56.peg

166. NAD(P) transhydrogenase, periplasmatic, EC 1.6.1.1
   2 H+ [periplasm] + NADH [cytosol] + NADP+ [cytosol] → 2 H+ [cytosol] + NAD+ [cytosol] + NADPH [cytosol]

167. N-(2-Hydroxymethyl-3-Chlorophenyl)-Anthranilic Acid beta-glucuronidase
   H2O + N-(2-Hydroxymethyl-3-Chlorophenyl)-Anthranilic Acid → D-glucuronate + H+ + Tolfenamic Acid 2  (cytosol)
   Genes: 1182718.3.3428_56.peg

168. N-(2-Hydroxymethyl-3-Chloro-4-Hydroxyphenyl)-Anthranilic Acid beta-glucuronidase
   H2O + N-(2-Hydroxymethyl-3-Chloro-4-Hydroxyphenyl)-Anthranilic Acid → D-glucuronate + H+ + Tolfenamic Acid 2A  (cytosol)
   Genes: 1182718.3.3428_56.peg

169. N-(2-Formyl-3-Chlorophenyl) Anthranilic Acid beta-glucuronidase
   H2O + N-(2-Formyl-3-Chlorophenyl) Anthranilic Acid → D-glucuronate + H+ + Tolfenamic Acid 3  (cytosol)
   Genes: 1182718.3.3428_56.peg

170. Tolfenamic Acid M4A beta-glucuronidase
   H2O + Tolfenamic Acid M4A → D-glucuronate + H+ + Tolfenamic Acid 1A  (cytosol)
   Genes: 1182718.3.3428_56.peg

171. N-(2-Methyl-3- Chloro-4-Hydroxyphenyl)-Anthranilic Acid beta-glucuronidase
   H2O + N-(2-Methyl-3- Chloro-4-Hydroxyphenyl)-Anthranilic Acid → D-glucuronate + H+ + Tolfenamic Acid 1A  (cytosol)
   Genes: 1182718.3.3428_56.peg

172. Tolfenamic Acid M5A beta-glucuronidase
   H2O + Tolfenamic Acid M5A → D-glucuronate + Tolfenamic Acid 1B  (cytosol)
   Genes: 1182718.3.3428_56.peg

173. Tolfenamic Acid M5B beta-glucuronidase
   H2O + Tolfenamic Acid M5B → D-glucuronate + N-(2-Methyl-3-Chloro-5-Hydroxyphenyl)-Anthranilic Acid  (cytosol)
   Genes: 1182718.3.3428_56.peg

174. N-(2-Methyl-3-Chloro-5-Hydroxyphenyl)-Anthranilic Acid beta-glucuronidase
   H2O + N-(2-Methyl-3-Chloro-5-Hydroxyphenyl)-Anthranilic Acid → D-glucuronate + H+ + Tolfenamic Acid 1B  (cytosol)
   Genes: 1182718.3.3428_56.peg

175. N-(2-Carboxy-3-Chlorophenyl)-Anthranilic Acid beta-glucuronidase
   H2O + N-(2-Carboxy-3-Chlorophenyl)-Anthranilic Acid → D-glucuronate + H+ + Tolfenamic Acid 4  (cytosol)
   Genes: 1182718.3.3428_56.peg

176. N-(2-Methyl-3-Chloro-4-Metoxyphenyl)-Anthranilic Acid beta-glucuronidase
   H2O + N-(2-Methyl-3-Chloro-4-Metoxyphenyl)-Anthranilic Acid → D-glucuronate + H+ + Tolfenamic Acid 1X  (cytosol)
   Genes: 1182718.3.3428_56.peg

177. Telmisartan Glucuronide beta-glucuronidase
   H2O + Telmisartan Glucuronide → D-glucuronate + H+ + Telmisartan  (cytosol)
   Genes: 1182718.3.3428_56.peg

178. Tolcapone N-Acetyl Amino Glucuronide beta-glucuronidase
   H2O + Tolcapone N-Acetyl Amino Glucuronide → D-glucuronate + Tolcapone N-Acetyl Amino Metabolite  (cytosol)
   Genes: 1182718.3.3428_56.peg

179. Tolcapone Amine Glucuronide beta-glucuronidase
   H2O + Tolcapone Amine Glucuronide → D-glucuronate + Tolcapone Amine Derivative  (cytosol)
   Genes: 1182718.3.3428_56.peg

180. Tolcapone 3-Beta-D-Glucuronide beta-glucuronidase
   H2O + Tolcapone 3-Beta-D-Glucuronide → D-glucuronate + Tolcapone  (cytosol)
   Genes: 1182718.3.3428_56.peg

181. Tempol 1-O-Glucuronide And 4-O-Glucoside beta-glucuronidase
   H2O + Tempol 1-O-Glucuronide And 4-O-Glucoside → D-glucuronate + H+ + Tempol 4-O-Glucoside  (cytosol)
   Genes: 1182718.3.3428_56.peg

182. Tempol 4-O-Glucuronide beta-glucuronidase
   H2O + Tempol 4-O-Glucuronide → D-glucuronate + H+ + Tempol Hydroxylamine  (cytosol)
   Genes: 1182718.3.3428_56.peg

183. thiomethyl-sulphoxide-acetaminophen-glucuronide beta-glucuronidase
   H2O + thiomethyl-sulphoxide-acetaminophen-glucuronide → D-glucuronate + thiomethyl-sulphoxide-conjugate-acetaminophen  (cytosol)
   Genes: 1182718.3.3428_56.peg

184. Eltrombopag M3 (Glucuronide Conjugate) beta-glucuronidase
   2 S-Adenosyl-L-homocysteine + Eltrombopag M3 (Glucuronide Conjugate) + 4 H+ + 2 NADH → 2 S-Adenosyl-L-methionine + D-glucuronate + 2 NAD+ + Sb-611855 (Intermediate Of M3)  (cytosol)
   Genes: 1182718.3.3428_56.peg

185. glucuronide-conjugate of 3-methoxy-acetaminophen beta-glucuronidase
   S-Adenosyl-L-methionine + glucuronide-conjugate of 3-methoxy-acetaminophen + H2O → 3-methoxy-acetaminophen + S-Adenosyl-L-homocysteine + D-glucuronate + H+  (cytosol)
   Genes: 1182718.3.3428_56.peg